One subsystem of Path2Models BMID000000141231, a genome-scale metabolic model of Bifidobacterium dentium (strain ATCC 27534 / DSM 20436 / JCM 1195 / Bd1): 6 reactions and 20 genes.
The model assigns no subsystems; reactions are grouped by the KEGG pathway of their KEGG reaction, so a group may be only a fragment of its pathway. Arrows are two-way because the pipeline did not curate directions.

1. UDP-N-acetylmuramoyl-L-alanine:D-glutamate ligase(ADP-forming), EC 6.3.2.9
   H(+) + ADP + phosphate + UDP-N-acetylmuramoyl-L-alanyl-D-glutamate(4-) <=> UDP-N-acetylmuramoyl-L-alaninate(3-) + ATP + D-glutamate  (intracellular)
   Genes: BDP_1544 or MetaCyc_GH09_1487_MONOMER

2. glutamate racemase, EC 5.1.1.3
   L-glutamate <=> D-glutamate  (intracellular)
   Genes: BDP_1630 or MetaCyc_GH09_1572_MONOMER

3. UDP-N-acetylmuramate:L-alanine ligase (ADP-forming), EC 6.3.2.8
   H(+) + UDP-N-acetylmuramoyl-L-alaninate(3-) + ADP + phosphate <=> ATP + L-alanine zwitterion + UDP-N-acetyl-alpha-D-muramate  (intracellular)
   Genes: BDP_1541 or MetaCyc_GH09_1484_MONOMER or MetaCyc_GH09_1489_MONOMER

4. L-Glutamine amidohydrolase, EC 1.4.1.13, 1.4.7.1, 3.5.1.2, 3.5.1.38, 4.3.3.6, 6.3.5.4, 6.3.5.5
   H2O + L-glutamine zwitterion <=> NH4(+) + L-glutamate  (intracellular)
   Genes: BDP_1308 or BDP_1564 or MetaCyc_GH09_1849_MONOMER or MetaCyc_GH09_59_MONOMER or MetaCyc_GH09_730_MONOMER or MetaCyc_GH09_731_MONOMER or MetaCyc_GH09_1053_MONOMER

5. L-Glutamate:NADP+ oxidoreductase (deaminating), EC 1.4.1.13, 1.4.1.2, 1.4.1.3, 1.4.1.4
   H2O + NADP(+) + L-glutamate <=> H(+) + NH4(+) + 2-oxoglutarate + NADPH  (intracellular)
   Genes: BDP_0008 or BDP_0294 or BDP_1078 or BDP_1079 or MetaCyc_GH09_59_MONOMER

6. L-glutamate:NAD+ oxidoreductase (deaminating), EC 1.4.1.2, 1.4.1.3, 1.4.1.4
   H2O + NAD(+) + L-glutamate <=> H(+) + NADH(2-) + NH4(+) + 2-oxoglutarate  (intracellular)
   Genes: BDP_0008 or BDP_0294 or BDP_1078 or BDP_1079 or MetaCyc_GH09_8_MONOMER or MetaCyc_GH09_2099_MONOMER

Subsystem: D-Glutamine and D-glutamate metabolism